# Pyruvate metabolism - Providencia stuartii ATCC 33672
KEGG pathway psx00620
Organism: Providencia stuartii ATCC 33672 (Prokaryotes > Bacteria > Enterobacteria > Providencia)
Projected from a reference pathway through KEGG orthologs, so not all of it need apply to this organism.
Class: Metabolism > Carbohydrate metabolism

Pyruvate oxidation, pyruvate => acetyl-CoA (module M00307, complete in this genome)
(1) Pyruvate + Thiamin diphosphate => 2-(alpha-Hydroxyethyl)thiamine diphosphate. Pyruvate + Thiamin diphosphate <=> 2-(alpha-Hydroxyethyl)thiamine diphosphate + CO2 (R00014, EC 1.2.4.1). Catalysed by pyruvate dehydrogenase E1 component: aceE (DR96_3912).
(2) 2-(alpha-Hydroxyethyl)thiamine diphosphate + Enzyme N6-(lipoyl)lysine <=> [Dihydrolipoyllysine-residue acetyltransferase] S-acetyldihydrolipoyllysine + Thiamin diphosphate (R03270, EC 1.2.4.1). Catalysed by pyruvate dehydrogenase E1 component: aceE.
(3) [Dihydrolipoyllysine-residue acetyltransferase] S-acetyldihydrolipoyllysine <=> Acetyl-CoA + Enzyme N6-(dihydrolipoyl)lysine. Acetyl-CoA + Enzyme N6-(dihydrolipoyl)lysine <=> CoA + [Dihydrolipoyllysine-residue acetyltransferase] S-acetyldihydrolipoyllysine (R02569, EC 2.3.1.12). Catalysed by pyruvate dehydrogenase E2 component (dihydrolipoyllysine-residue acetyltransferase): aceF (DR96_3911).
  Alternative to steps 1-3: Pyruvate => Acetyl-CoA. Pyruvate + CoA + NAD+ <=> Acetyl-CoA + CO2 + NADH + H+ (R00209, EC 1.2.1.104). Catalysed by pyruvate dehydrogenase E1 component: aceE; dihydrolipoyl dehydrogenase: lpdA (DR96_3910); pyruvate dehydrogenase E2 component (dihydrolipoyllysine-residue acetyltransferase): aceF.
(4) Enzyme N6-(dihydrolipoyl)lysine <=> Enzyme N6-(lipoyl)lysine. Enzyme N6-(dihydrolipoyl)lysine + NAD+ <=> Enzyme N6-(lipoyl)lysine + NADH + H+ (R07618, EC 1.8.1.4). Catalysed by dihydrolipoyl dehydrogenase: lpdA.

Phosphate acetyltransferase-acetate kinase pathway, acetyl-CoA => acetate (module M00579, complete in this genome)
(1) Acetyl-CoA <=> Acetyl phosphate. Acetyl-CoA + Orthophosphate <=> CoA + Acetyl phosphate (R00230, EC 2.3.1.8). Catalysed by phosphate acetyltransferase: pta (DR96_3652).
(2) Acetyl phosphate <=> Acetate. ATP + Acetate <=> ADP + Acetyl phosphate (R00315, EC 2.7.2.1). Catalysed by acetate kinase: ackA (DR96_3651).

CAM (Crassulacean acid metabolism), dark (module M00168, complete in this genome)
(1) Phosphoenolpyruvate + CO2 => Oxaloacetate. Orthophosphate + Oxaloacetate <=> H2O + Phosphoenolpyruvate + CO2 (R00345, EC 4.1.1.31). Catalysed by phosphoenolpyruvate carboxylase: DR96_954.
(2) Oxaloacetate <=> (S)-Malate. (S)-Malate + NAD+ <=> Oxaloacetate + NADH + H+ (R00342, EC 1.1.1.37). Catalysed by malate dehydrogenase: mdh (DR96_759).

Further reactions
  (S)-Malate <=> Pyruvate + CO2. (S)-Malate + NADP+ <=> Pyruvate + CO2 + NADPH + H+ (R00216, EC 1.1.1.40). Catalysed by malate dehydrogenase (oxaloacetate-decarboxylating)(NADP+): maeB (DR96_3381).
  Pyruvate <=> Phosphoenolpyruvate. ATP + Pyruvate + H2O <=> AMP + Phosphoenolpyruvate + Orthophosphate (R00199, EC 2.7.9.2). Catalysed by pyruvate, water dikinase: ppsA (DR96_2803).
  Phosphoenolpyruvate => Pyruvate. ATP + Pyruvate <=> ADP + Phosphoenolpyruvate (R00200, EC 2.7.1.40). Catalysed by pyruvate kinase: pyk (DR96_2815), pyk (DR96_2964).
  Acetyl phosphate => Acetate. Acetyl phosphate + H2O <=> Acetate + Orthophosphate (R00317, EC 3.6.1.7). Catalysed by acylphosphatase: yccX (DR96_2439).
  Acetyl-CoA + Formate <=> Pyruvate. Acetyl-CoA + Formate <=> CoA + Pyruvate (R00212, EC 2.3.1.54). Catalysed by formate C-acetyltransferase: pflB (DR96_2377).
  Acetate <=> Acetyl adenylate. ATP + Acetate <=> Diphosphate + Acetyl adenylate (R00316, EC 6.2.1.1). Catalysed by acetyl-CoA synthetase: acs (DR96_1163).
  Acetyl adenylate <=> Acetyl-CoA. Acetyl adenylate + CoA <=> AMP + Acetyl-CoA (R00236, EC 6.2.1.1). Catalysed by acetyl-CoA synthetase: acs.
  Acetyl-CoA => (S)-Malate. (S)-Malate + CoA <=> Acetyl-CoA + H2O + Glyoxylate (R00472, EC 2.3.3.9). Catalysed by malate synthase: aceB (DR96_1487).
  (S)-Malate <=> Pyruvate. (S)-Malate + NAD+ <=> Pyruvate + CO2 + NADH + H+ (R00214, EC 1.1.1.38). Catalysed by malate dehydrogenase (oxaloacetate-decarboxylating): maeA (DR96_2295).
  Pyruvate => Acetate. Pyruvate + Ubiquinone + H2O <=> Acetate + Ubiquinol + CO2 (R03145, EC 1.2.5.1). Catalysed by pyruvate dehydrogenase (quinone): poxB (DR96_1320), DR96_1867.
  Acetyl-CoA => Malonyl-CoA. ATP + Acetyl-CoA + HCO3- <=> ADP + Orthophosphate + Malonyl-CoA (R00742, EC 6.4.1.2). Catalysed by acetyl-CoA carboxylase, biotin carboxylase subunit: accC (DR96_498); acetyl-CoA carboxylase carboxyl transferase subunit alpha: accA (DR96_275), accA (DR96_3044); acetyl-CoA carboxylase carboxyl transferase subunit beta: accD (DR96_3673); acetyl-CoA carboxylase biotin carboxyl carrier protein: accB (DR96_497); acetyl-CoA/propionyl-CoA/long-chain acyl-CoA carboxylase, biotin carboxylase, biotin carboxyl carrier protein: DR96_3563.
  Acetyl-CoA => alpha-Isopropylmalate. alpha-Isopropylmalate + CoA <=> Acetyl-CoA + 3-Methyl-2-oxobutanoic acid + H2O (R01213, EC 2.3.3.13). Catalysed by 2-isopropylmalate synthase: leuA (DR96_3947).
  Pyruvate <=> (R)-Lactate. (R)-Lactate + Quinone <=> Pyruvate + Hydroquinone (R11591, EC 1.1.5.12). Catalysed by D-lactate dehydrogenase (quinone): dld (DR96_3512).
  (R)-Lactate <=> Pyruvate. (R)-Lactate + NAD+ <=> Pyruvate + NADH + H+ (R00704, EC 1.1.1.28). Catalysed by D-lactate dehydrogenase (quinone): dld; D-lactate dehydrogenase: ldhA (DR96_2998).
  Oxaloacetate <=> Phosphoenolpyruvate. ATP + Oxaloacetate <=> ADP + Phosphoenolpyruvate + CO2 (R00341, EC 4.1.1.49). Catalysed by phosphoenolpyruvate carboxykinase (ATP): pckA (DR96_1192).
  Phosphoenolpyruvate => Pyruvate. Nucleoside triphosphate + Pyruvate <=> NDP + Phosphoenolpyruvate (R02320, EC 2.7.1.40). Catalysed by pyruvate kinase: pyk.
  (S)-Malate <=> Fumarate. (S)-Malate <=> Fumarate + H2O (R01082, EC 4.2.1.2). Catalysed by fumarate hydratase, class I: fumB (DR96_598); fumarate hydratase, class II: fumC (DR96_3212), fumC (DR96_3561).
  Fumarate => Succinate. Quinone + Succinate <=> Hydroquinone + Fumarate (R02164, EC 1.3.5.1). Catalysed by succinate dehydrogenase flavoprotein subunit: frdA (DR96_545); succinate dehydrogenase iron-sulfur subunit: frdB (DR96_546); succinate dehydrogenase subunit C: frdC (DR96_547); succinate dehydrogenase subunit D: frdD (DR96_548).
  (S)-Malate <=> Oxaloacetate. (S)-Malate + FAD <=> Oxaloacetate + FADH2 (R01257, EC 1.1.5.4). Catalysed by malate dehydrogenase (quinone): mqo (DR96_777).
  Acetaldehyde <=> Acetyl-CoA. Acetaldehyde + CoA + NAD+ <=> Acetyl-CoA + NADH + H+ (R00228, EC 1.2.1.10). Catalysed by acetaldehyde dehydrogenase / alcohol dehydrogenase: adhE (DR96_3274).
  Ethanol <=> Acetaldehyde. Ethanol + NAD+ <=> Acetaldehyde + NADH + H+ (R00754, EC 1.1.1.1). Catalysed by S-(hydroxymethyl)glutathione dehydrogenase / alcohol dehydrogenase: DR96_3064; acetaldehyde dehydrogenase / alcohol dehydrogenase: adhE.
  (R)-S-Lactoylglutathione => (R)-Lactate. (R)-S-Lactoylglutathione + H2O <=> Glutathione + (R)-Lactate (R01736, EC 3.1.2.6). Catalysed by hydroxyacylglutathione hydrolase: gloB (DR96_1919), DR96_2413.
  (R)-Lactaldehyde <=> Methylglyoxal. (R)-Lactaldehyde + NAD+ <=> Methylglyoxal + NADH + H+ (R02527, EC 1.1.1.79). Catalysed by glyoxylate/hydroxypyruvate reductase: ghrA (DR96_2931).
  (R)-S-Lactoylglutathione <=> Methylglyoxal. (R)-S-Lactoylglutathione <=> Glutathione + Methylglyoxal (R02530, EC 4.4.1.5). Catalysed by lactoylglutathione lyase: gloA (DR96_2830).

Other genes on the map
  DR96_2983: fumarylacetoacetate (FAA) hydrolase family protein [K29029; EC 5.3.2.2]

Modules complete in this genome
  Phosphate acetyltransferase-acetate kinase pathway, acetyl-CoA => acetate (M00579)
  CAM (Crassulacean acid metabolism), dark (M00168)
  Pyruvate oxidation, pyruvate => acetyl-CoA (M00307)
